Metabolic pathways - Modestobacter italicus (part 2 of 8)
KEGG pathway mmar01100
Organism: Modestobacter italicus (Prokaryotes > Bacteria > Actinomycetota > Modestobacter)
Projected from a reference pathway through KEGG orthologs, so not all of it need apply to this organism.

Leucine degradation, leucine => acetoacetate + acetyl-CoA (module M00036, complete in this genome):
4) Enzyme N6-(dihydrolipoyl)lysine <=> Enzyme N6-(lipoyl)lysine. Reaction R07618 (MODMU_1659, bfmBC), as in step 6 of module M00009.
5) From the product of step 3: 3-Methylbutanoyl-CoA <=> 3-Methylcrotonyl-CoA. 3-Methylbutanoyl-CoA + FAD <=> 3-Methylcrotonyl-CoA + FADH2 (R04095, EC 1.3.8.7). Catalysed by acyl-CoA dehydrogenase: MODMU_4229, MODMU_5464.
6) 3-Methylcrotonyl-CoA <=> 3-Methylglutaconyl-CoA. ATP + 3-Methylcrotonyl-CoA + HCO3- <=> ADP + Orthophosphate + 3-Methylglutaconyl-CoA (R04138, EC 6.4.1.4). Catalysed by 3-methylcrotonyl-CoA carboxylase alpha subunit: MODMU_1451; 3-methylcrotonyl-CoA carboxylase beta subunit: MODMU_1448.
7) 3-Methylglutaconyl-CoA <=> (S)-3-Hydroxy-3-methylglutaryl-CoA. (S)-3-Hydroxy-3-methylglutaryl-CoA <=> 3-Methylglutaconyl-CoA + H2O (R02085, EC 4.2.1.18). Catalysed by methylglutaconyl-CoA hydratase: fadB (MODMU_1751).
8) (S)-3-Hydroxy-3-methylglutaryl-CoA <=> Acetoacetate. (S)-3-Hydroxy-3-methylglutaryl-CoA <=> Acetyl-CoA + Acetoacetate (R01360, EC 4.1.3.4). Catalysed by hydroxymethylglutaryl-CoA lyase: MODMU_5532.

Gluconeogenesis, oxaloacetate => fructose-6P (module M00003, complete in this genome):
1) Oxaloacetate <=> Phosphoenolpyruvate. GTP + Oxaloacetate <=> GDP + Phosphoenolpyruvate + CO2 (R00431, EC 4.1.1.32). Catalysed by phosphoenolpyruvate carboxykinase (GTP): pckG (MODMU_2911), pckG (MODMU_5267). Alternatively: ITP + Oxaloacetate <=> IDP + Phosphoenolpyruvate + CO2 (R00726, EC 4.1.1.32). Catalysed by phosphoenolpyruvate carboxykinase (GTP): pckG.
2) Phosphoenolpyruvate <=> 2-Phospho-D-glycerate. Reaction R00658 (eno), as in step 9 of module M00001.
3) 2-Phospho-D-glycerate <=> 3-Phospho-D-glycerate. Reaction R01518 (gpmA, MODMU_0671, MODMU_2391), as in step 8 of module M00001.
4) 3-Phospho-D-glycerate <=> 3-Phospho-D-glyceroyl phosphate. Reaction R01512 (pgk), as in step 7 of module M00001.
5) 3-Phospho-D-glyceroyl phosphate <=> D-Glyceraldehyde 3-phosphate. Reaction R01061 (gapA), as in step 6 of module M00001.
6) D-Glyceraldehyde 3-phosphate <=> Glycerone phosphate. Reaction R01015 (tpiA), as in step 5 of module M00001.
7) Glycerone phosphate + D-Glyceraldehyde 3-phosphate <=> D-Fructose 1,6-bisphosphate. Reaction R01068 (fba), as in step 4 of module M00001.
8) D-Fructose 1,6-bisphosphate <=> D-Fructose 6-phosphate. D-Fructose 1,6-bisphosphate + H2O <=> D-Fructose 6-phosphate + Orthophosphate (R00762, EC 3.1.3.11). Catalysed by fructose-1,6-bisphosphatase II: glpX (MODMU_1056).

Heme biosynthesis, bacteria, glutamyl-tRNA => coproporphyrin III => heme (module M00926, complete in this genome):
1) L-Glutamyl-tRNA(Glu) <=> (S)-4-Amino-5-oxopentanoate. L-Glutamyl-tRNA(Glu) + NADPH + H+ <=> (S)-4-Amino-5-oxopentanoate + tRNA(Glu) + NADP+ (R04109, EC 1.2.1.70). Catalysed by glutamyl-tRNA reductase: hemA (MODMU_2514), hemA (MODMU_4995).
2) (S)-4-Amino-5-oxopentanoate <=> 5-Aminolevulinate. 5-Aminolevulinate <=> (S)-4-Amino-5-oxopentanoate (R02272, EC 5.4.3.8). Catalysed by glutamate-1-semialdehyde 2,1-aminomutase: hemL (MODMU_4991).
3) 5-Aminolevulinate <=> Porphobilinogen. 2 5-Aminolevulinate <=> Porphobilinogen + 2 H2O (R00036, EC 4.2.1.24). Catalysed by porphobilinogen synthase: hemB (MODMU_4992).
4) Porphobilinogen <=> Hydroxymethylbilane. 4 Porphobilinogen + H2O <=> Hydroxymethylbilane + 4 Ammonia (R00084, EC 2.5.1.61). Catalysed by hydroxymethylbilane synthase: hemC (MODMU_4994).
5) Hydroxymethylbilane <=> Uroporphyrinogen III. Hydroxymethylbilane <=> Uroporphyrinogen III + H2O (R03165, EC 4.2.1.75). Catalysed by uroporphyrinogen-III synthase: MODMU_3230; uroporphyrinogen III methyltransferase / synthase: hemD (MODMU_4993).
6) Uroporphyrinogen III <=> Coproporphyrinogen III. Uroporphyrinogen III <=> Coproporphyrinogen III + 4 CO2 (R03197, EC 4.1.1.37). Catalysed by uroporphyrinogen decarboxylase: hemE (MODMU_3908).
7) Coproporphyrinogen III <=> Coproporphyrin III. Coproporphyrinogen III + 3 Oxygen <=> Coproporphyrin III + 3 Hydrogen peroxide (R04178, EC 1.3.3.15). Catalysed by protoporphyrinogen/coproporphyrinogen III oxidase: hemY (MODMU_3907).
8) Coproporphyrin III <=> Fe-coproporphyrin III. Fe-coproporphyrin III + 2 H+ <=> Coproporphyrin III + Fe2+ (R11329, EC 4.99.1.9). Catalysed by protoporphyrin/coproporphyrin ferrochelatase: hemH (MODMU_2063).
9) Fe-coproporphyrin III <=> Heme. Fe-coproporphyrin III + 2 Hydrogen peroxide <=> Heme + 2 CO2 + 4 H2O (R11522, EC 1.3.98.5). Catalysed by hydrogen peroxide-dependent heme synthase: MODMU_3905.

Siroheme biosynthesis, glutamyl-tRNA => siroheme (module M00846, complete in this genome):
1) L-Glutamyl-tRNA(Glu) <=> (S)-4-Amino-5-oxopentanoate. Reaction R04109 (hemA), as in step 1 of module M00926.
2) (S)-4-Amino-5-oxopentanoate <=> 5-Aminolevulinate. Reaction R02272 (hemL), as in step 2 of module M00926.
3) 5-Aminolevulinate <=> Porphobilinogen. Reaction R00036 (hemB), as in step 3 of module M00926.
4) Porphobilinogen <=> Hydroxymethylbilane. Reaction R00084 (hemC), as in step 4 of module M00926.
5) Hydroxymethylbilane <=> Uroporphyrinogen III. Reaction R03165 (MODMU_3230, hemD), as in step 5 of module M00926.
6) Uroporphyrinogen III <=> Precorrin 2. 2 S-Adenosyl-L-methionine + Uroporphyrinogen III <=> 2 S-Adenosyl-L-homocysteine + Precorrin 2 (R03194, EC 2.1.1.107). Catalysed by uroporphyrin-III C-methyltransferase / precorrin-2 dehydrogenase / sirohydrochlorin ferrochelatase: cysG (MODMU_0617); uroporphyrinogen III methyltransferase / synthase: hemD.
7) Precorrin 2 <=> Sirohydrochlorin. Precorrin 2 + NAD+ <=> Sirohydrochlorin + NADH + H+ (R03947, EC 1.3.1.76). Catalysed by uroporphyrin-III C-methyltransferase / precorrin-2 dehydrogenase / sirohydrochlorin ferrochelatase: cysG.
8) Sirohydrochlorin <=> Siroheme. Siroheme + 2 H+ <=> Fe2+ + Sirohydrochlorin (R02864, EC 4.99.1.4). Catalysed by uroporphyrin-III C-methyltransferase / precorrin-2 dehydrogenase / sirohydrochlorin ferrochelatase: cysG.

UDP-MurNAc biosynthesis, Fru-6P => UDP-MurNAc (module M00995, complete in this genome):
1) D-Fructose 6-phosphate <=> D-Glucosamine 6-phosphate. L-Glutamine + D-Fructose 6-phosphate <=> L-Glutamate + D-Glucosamine 6-phosphate (R00768, EC 2.6.1.16). Catalysed by glutamine---fructose-6-phosphate transaminase (isomerizing): glmS (MODMU_4874).
2) D-Glucosamine 6-phosphate <=> alpha-D-Glucosamine 1-phosphate. alpha-D-Glucosamine 1-phosphate <=> D-Glucosamine 6-phosphate (R02060, EC 5.4.2.10). Catalysed by phosphoglucosamine mutase: glmM (MODMU_4875).
3) alpha-D-Glucosamine 1-phosphate <=> N-Acetyl-alpha-D-glucosamine 1-phosphate. Acetyl-CoA + alpha-D-Glucosamine 1-phosphate <=> CoA + N-Acetyl-alpha-D-glucosamine 1-phosphate (R05332, EC 2.3.1.157). Catalysed by bifunctional UDP-N-acetylglucosamine pyrophosphorylase / glucosamine-1-phosphate N-acetyltransferase: glmU (MODMU_0952).
4) N-Acetyl-alpha-D-glucosamine 1-phosphate <=> UDP-N-acetyl-alpha-D-glucosamine. UTP + N-Acetyl-alpha-D-glucosamine 1-phosphate <=> Diphosphate + UDP-N-acetyl-alpha-D-glucosamine (R00416, EC 2.7.7.23). Catalysed by bifunctional UDP-N-acetylglucosamine pyrophosphorylase / glucosamine-1-phosphate N-acetyltransferase: glmU.
5) UDP-N-acetyl-alpha-D-glucosamine <=> UDP-N-acetyl-3-(1-carboxyvinyl)-D-glucosamine. Phosphoenolpyruvate + UDP-N-acetyl-alpha-D-glucosamine <=> UDP-N-acetyl-3-(1-carboxyvinyl)-D-glucosamine + Orthophosphate (R00660, EC 2.5.1.7). Catalysed by UDP-N-acetylglucosamine 1-carboxyvinyltransferase: MODMU_2087, murA (MODMU_4534).
6) UDP-N-acetyl-3-(1-carboxyvinyl)-D-glucosamine <=> UDP-N-acetylmuramate. UDP-N-acetylmuramate + NAD+ <=> UDP-N-acetyl-3-(1-carboxyvinyl)-D-glucosamine + NADH + H+ (R03191, EC 1.3.1.98). Catalysed by UDP-N-acetylmuramate dehydrogenase: murB (MODMU_5021). Alternatively: UDP-N-acetylmuramate + NADP+ <=> UDP-N-acetyl-3-(1-carboxyvinyl)-D-glucosamine + NADPH + H+ (R03192, EC 1.3.1.98). Catalysed by UDP-N-acetylmuramate dehydrogenase: murB.

Ornithine biosynthesis, glutamate => ornithine (module M00028, complete in this genome):
1) L-Glutamate <=> N-Acetyl-L-glutamate. Acetyl-CoA + L-Glutamate <=> CoA + N-Acetyl-L-glutamate (R00259, EC 2.3.1.1). Catalysed by glutamate N-acetyltransferase / amino-acid N-acetyltransferase: argJ (MODMU_3215); N-acetylglutamate synthase: MODMU_1137.
2) N-Acetyl-L-glutamate <=> N-Acetyl-L-glutamate 5-phosphate. ATP + N-Acetyl-L-glutamate <=> ADP + N-Acetyl-L-glutamate 5-phosphate (R02649, EC 2.7.2.8). Catalysed by acetylglutamate kinase: argB (MODMU_3214).
3) N-Acetyl-L-glutamate 5-phosphate <=> N-Acetyl-L-glutamate 5-semialdehyde. N-Acetyl-L-glutamate 5-semialdehyde + Orthophosphate + NADP+ <=> N-Acetyl-L-glutamate 5-phosphate + NADPH + H+ (R03443, EC 1.2.1.38). Catalysed by N-acetyl-gamma-glutamyl-phosphate reductase: argC (MODMU_3216).
4) N-Acetyl-L-glutamate 5-semialdehyde <=> N-Acetylornithine. N-Acetylornithine + 2-Oxoglutarate <=> N-Acetyl-L-glutamate 5-semialdehyde + L-Glutamate (R02283, EC 2.6.1.11). Catalysed by acetylornithine/N-succinyldiaminopimelate aminotransferase: argD.
5) N-Acetylornithine <=> L-Ornithine. N-Acetylornithine + H2O <=> Acetate + L-Ornithine (R00669, EC 3.5.1.16). Catalysed by acetylornithine deacetylase: MODMU_4789, MODMU_5092. Alternatively: N-Acetylornithine + L-Glutamate <=> L-Ornithine + N-Acetyl-L-glutamate (R02282, EC 2.3.1.35). Catalysed by glutamate N-acetyltransferase / amino-acid N-acetyltransferase: argJ.

Glyoxylate cycle (module M00012, complete in this genome):
1) Acetyl-CoA + Oxaloacetate <=> Citrate. Reaction R00351 (citA, gltA), as in step 1 of module M00009.
2) Citrate <=> cis-Aconitate. Reaction R01325 (acnA), as in step 2 of module M00009.
3) cis-Aconitate <=> Isocitrate. Reaction R01900 (acnA), as in step 2 of module M00009.
4) Isocitrate <=> Glyoxylate. Isocitrate <=> Succinate + Glyoxylate (R00479, EC 4.1.3.1). Catalysed by isocitrate/methylisocitrate lyase: aceA (MODMU_2863).
5) Acetyl-CoA + Glyoxylate <=> (S)-Malate. (S)-Malate + CoA <=> Acetyl-CoA + H2O + Glyoxylate (R00472, EC 2.3.3.9). Catalysed by malate synthase: aceB (MODMU_2864), aceB (MODMU_5170).
6) (S)-Malate <=> Oxaloacetate. Reaction R00342 (mdh), as in step 10 of module M00009.

NAD biosynthesis, aspartate => quinolinate => NAD (module M00115, complete in this genome):
1) L-Aspartate <=> Iminoaspartate. L-Aspartate + Oxygen <=> Iminoaspartate + Hydrogen peroxide (R00481, EC 1.4.3.16). Catalysed by L-aspartate oxidase: nadB (MODMU_0743).
2) Iminoaspartate <=> Quinolinate. Quinolinate + 2 H2O + Orthophosphate <=> Iminoaspartate + Glycerone phosphate (R04292, EC 2.5.1.72). Catalysed by quinolinate synthase: nadA (MODMU_1872).
3) Quinolinate <=> Nicotinate D-ribonucleotide. Nicotinate D-ribonucleotide + Diphosphate + CO2 <=> Quinolinate + 5-Phospho-alpha-D-ribose 1-diphosphate (R03348, EC 2.4.2.19). Catalysed by nicotinate-nucleotide pyrophosphorylase (carboxylating): nadC (MODMU_0744).
4) Nicotinate D-ribonucleotide <=> Deamino-NAD+. ATP + Nicotinate D-ribonucleotide <=> Diphosphate + Deamino-NAD+ (R03005, EC 2.7.7.18). Catalysed by nicotinate-nucleotide adenylyltransferase: MODMU_1734.
5) Deamino-NAD+ <=> NAD+. ATP + Deamino-NAD+ + Ammonia <=> AMP + Diphosphate + NAD+ (R00189, EC 6.3.1.5). Catalysed by NAD+ synthase: nadE (MODMU_1652). Alternatively: ATP + Deamino-NAD+ + L-Glutamine + H2O <=> AMP + Diphosphate + NAD+ + L-Glutamate (R00257, EC 6.3.5.1). Catalysed by NAD+ synthase (glutamine-hydrolysing): nadE (MODMU_1898).

Lycopene biosynthesis, geranylgeranyl-PP => lycopene (module M00097, complete in this genome):
1) Geranylgeranyl diphosphate <=> Prephytoene diphosphate. 2 Geranylgeranyl diphosphate <=> Diphosphate + Prephytoene diphosphate (R02065, EC 2.5.1.32). Catalysed by 15-cis-phytoene synthase: crtB (MODMU_3500).
2) Prephytoene diphosphate <=> 15-cis-Phytoene. Prephytoene diphosphate <=> Diphosphate + 15-cis-Phytoene (R04218, EC 2.5.1.32). Catalysed by 15-cis-phytoene synthase: crtB.
3) 15-cis-Phytoene <=> 15,9'-dicis-Phytofluene. Reaction R09653. No gene is listed for this step.
4) 15,9'-dicis-Phytofluene <=> 9,15,9'-tricis-zeta-Carotene. Reaction R09654. No gene is listed for this step.
5) 9,15,9'-tricis-zeta-Carotene <=> 9,9'-dicis-zeta-Carotene. Reaction R09655. No gene is listed for this step.
6) 9,9'-dicis-zeta-Carotene <=> 7,9,9'-tricis-Neurosporene. Reaction R09656. No gene is listed for this step.
7) 7,9,9'-tricis-Neurosporene <=> 7,9,7',9'-tetracis-Lycopene. Reaction R09658. No gene is listed for this step.
8) 7,9,7',9'-tetracis-Lycopene <=> Lycopene. Reaction R07512. No gene is listed for this step.
9) From the product of step 2: 15-cis-Phytoene <=> all-trans-Phytofluene. 15-cis-Phytoene + Acceptor <=> all-trans-Phytofluene + Reduced acceptor (R09692, EC 1.3.99.28, 1.3.99.29, 1.3.99.31). Catalysed by phytoene desaturase: crtI (MODMU_3499).
10) all-trans-Phytofluene <=> all-trans-zeta-Carotene. all-trans-Phytofluene + Acceptor <=> all-trans-zeta-Carotene + Reduced acceptor (R04787, EC 1.3.99.28, 1.3.99.29, 1.3.99.31). Catalysed by phytoene desaturase: crtI.
11) all-trans-zeta-Carotene <=> all-trans-Neurosporene. all-trans-zeta-Carotene + Reduced acceptor + Oxygen <=> all-trans-Neurosporene + 2 H2O + Acceptor (R04798, EC 1.3.99.26, 1.3.99.28, 1.3.99.31). Catalysed by phytoene desaturase: crtI.
12) all-trans-Neurosporene <=> Lycopene. all-trans-Neurosporene + Reduced acceptor + Oxygen <=> Lycopene + Acceptor + 2 H2O (R04800, EC 1.3.99.26, 1.3.99.31). Catalysed by phytoene desaturase: crtI.

Purine degradation, xanthine => urea (module M00546, complete in this genome):
1) Xanthine <=> Urate. Xanthine + NAD+ + H2O <=> Urate + NADH + H+ (R02103, EC 1.17.1.4). Catalysed by xanthine dehydrogenase YagR molybdenum-binding subunit: xdhA (MODMU_2232); xanthine dehydrogenase YagS FAD-binding subunit: xdhB (MODMU_2231); xanthine dehydrogenase FAD-binding subunit: MODMU_2395; xanthine dehydrogenase YagT iron-sulfur-binding subunit: xdhC (MODMU_2230).
2) Urate <=> 5-Hydroxyisourate. Urate + Oxygen + H2O <=> 5-Hydroxyisourate + Hydrogen peroxide (R02106, EC 1.7.3.3). Catalysed by urate oxidase: uox (MODMU_0113).
3) 5-Hydroxyisourate <=> 5-Hydroxy-2-oxo-4-ureido-2,5-dihydro-1H-imidazole-5-carboxylate. 5-Hydroxyisourate + H2O <=> 5-Hydroxy-2-oxo-4-ureido-2,5-dihydro-1H-imidazole-5-carboxylate (R06601, EC 3.5.2.17). Catalysed by 5-hydroxyisourate hydrolase: yedX (MODMU_0114).
4) 5-Hydroxy-2-oxo-4-ureido-2,5-dihydro-1H-imidazole-5-carboxylate <=> (S)-Allantoin. 5-Hydroxy-2-oxo-4-ureido-2,5-dihydro-1H-imidazole-5-carboxylate <=> (S)-Allantoin + CO2 (R06604, EC 4.1.1.97). Catalysed by 2-oxo-4-hydroxy-4-carboxy-5-ureidoimidazoline decarboxylase: MODMU_0115.
5) (S)-Allantoin <=> Allantoate. (S)-Allantoin + H2O <=> Allantoate (R02425, EC 3.5.2.5). Catalysed by allantoinase: allB (MODMU_0203).
6) Allantoate <=> Urea. Allantoate + H2O <=> (S)-Ureidoglycolate + Urea (R02422, EC 3.5.3.4). Catalysed by allantoicase: allC (MODMU_0205).

Adenine ribonucleotide degradation, AMP => Urate (module M00958, complete in this genome):
1) AMP <=> IMP. Reaction R00181. No gene is listed for this step.
2) IMP <=> Inosine. IMP + H2O <=> Inosine + Orthophosphate (R01126, EC 3.1.3.5). Catalysed by 5'-nucleotidase: MODMU_2563, MODMU_4497; 5'-nucleotidase: nagD (MODMU_4578).
3) From the substrate of step 1: AMP <=> Adenosine. AMP + H2O <=> Adenosine + Orthophosphate (R00183, EC 3.1.3.5). Catalysed by 5'-nucleotidase: MODMU_2563, MODMU_4497; 5'-nucleotidase: nagD.
4) Adenosine <=> Inosine. Adenosine + H2O <=> Inosine + Ammonia (R01560, EC 3.5.4.4). Catalysed by adenosine deaminase: add (MODMU_4806); purine-nucleoside/S-methyl-5'-thioadenosine phosphorylase / adenosine deaminase: MODMU_3450.
5) Inosine <=> Hypoxanthine. Inosine + Orthophosphate <=> Hypoxanthine + alpha-D-Ribose 1-phosphate (R01863, EC 2.4.2.1). Catalysed by purine-nucleoside phosphorylase: punA (MODMU_4785); purine-nucleoside/S-methyl-5'-thioadenosine phosphorylase / adenosine deaminase: MODMU_3450.
6) Hypoxanthine <=> Xanthine. Hypoxanthine + NAD+ + H2O <=> Xanthine + NADH + H+ (R01768, EC 1.17.1.4). Catalysed by xanthine dehydrogenase YagR molybdenum-binding subunit: xdhA; xanthine dehydrogenase YagS FAD-binding subunit: xdhB; xanthine dehydrogenase FAD-binding subunit: MODMU_2395; xanthine dehydrogenase YagT iron-sulfur-binding subunit: xdhC.
7) Xanthine <=> Urate. Reaction R02103 (xdhA, xdhB, MODMU_2395, xdhC), as in step 1 of module M00546.

Guanine ribonucleotide biosynthesis, IMP => GDP,GTP (module M00050, complete in this genome):
1) IMP <=> Xanthosine 5'-phosphate. IMP + NAD+ + H2O <=> Xanthosine 5'-phosphate + NADH + H+ (R01130, EC 1.1.1.205). Catalysed by IMP dehydrogenase: MODMU_4852, guaB (MODMU_4853).
2) Xanthosine 5'-phosphate <=> GMP. ATP + Xanthosine 5'-phosphate + Ammonia <=> AMP + Diphosphate + GMP (R01230, EC 6.3.5.2). Catalysed by GMP synthase (glutamine-hydrolysing): MODMU_1902, guaA (MODMU_4851). Alternatively: ATP + Xanthosine 5'-phosphate + L-Glutamine + H2O <=> AMP + Diphosphate + GMP + L-Glutamate (R01231, EC 6.3.5.2). Catalysed by GMP synthase (glutamine-hydrolysing): MODMU_1902, guaA.
3) GMP <=> GDP. ATP + GMP <=> ADP + GDP (R00332, EC 2.7.4.8). Catalysed by guanylate kinase: gmk (MODMU_3314).
4) GDP <=> GTP. ATP + GDP <=> ADP + GTP (R00330, EC 2.7.4.6). Catalysed by nucleoside-diphosphate kinase: ndk (MODMU_1718).

Pyrimidine ribonucleotide biosynthesis, UMP => UDP/UTP,CDP/CTP (module M00052, complete in this genome):
1) UMP <=> UDP. ATP + UMP <=> ADP + UDP (R00158, EC 2.7.4.22). Catalysed by uridylate kinase: pyrH (MODMU_4398).
2) UDP <=> UTP. ATP + UDP <=> ADP + UTP (R00156, EC 2.7.4.6). Catalysed by nucleoside-diphosphate kinase: ndk.
3) UTP <=> CTP. ATP + UTP + Ammonia <=> ADP + Orthophosphate + CTP (R00571, EC 6.3.4.2). Catalysed by CTP synthase: pyrG (MODMU_3172). Alternatively: ATP + UTP + L-Glutamine + H2O <=> ADP + Orthophosphate + CTP + L-Glutamate (R00573, EC 6.3.4.2). Catalysed by CTP synthase: pyrG.
4) CTP <=> CDP. ATP + CDP <=> ADP + CTP (R00570, EC 2.7.4.6). Catalysed by nucleoside-diphosphate kinase: ndk.

Pantothenate biosynthesis, valine/L-aspartate => pantothenate (module M00119, complete in this genome):
1) L-Valine <=> 3-Methyl-2-oxobutanoic acid. Reaction R01214 (ilvE), as in step 5 of module M00019.
2) 3-Methyl-2-oxobutanoic acid <=> 2-Dehydropantoate. 5,10-Methylenetetrahydrofolate + 3-Methyl-2-oxobutanoic acid + H2O <=> Tetrahydrofolate + 2-Dehydropantoate (R01226, EC 2.1.2.11). Catalysed by 3-methyl-2-oxobutanoate hydroxymethyltransferase: panB (MODMU_1897).
3) 2-Dehydropantoate <=> (R)-Pantoate. (R)-Pantoate + NADP+ <=> 2-Dehydropantoate + NADPH + H+ (R02472, EC 1.1.1.169). Catalysed by 2-dehydropantoate 2-reductase: panE (MODMU_4016).
4) New starting compound: L-Aspartate <=> beta-Alanine. L-Aspartate <=> beta-Alanine + CO2 (R00489, EC 4.1.1.11). Catalysed by aspartate 1-decarboxylase: panD (MODMU_0742).
5) (R)-Pantoate + beta-Alanine <=> Pantothenate. ATP + (R)-Pantoate + beta-Alanine <=> AMP + Diphosphate + Pantothenate (R02473, EC 6.3.2.1). Catalysed by pantoate--beta-alanine ligase: panC (MODMU_0741).

Coenzyme A biosynthesis, pantothenate => CoA (module M00120, complete in this genome):
1) Pantothenate <=> D-4'-Phosphopantothenate. ATP + Pantothenate <=> ADP + D-4'-Phosphopantothenate (R03018, EC 2.7.1.33). Catalysed by type I pantothenate kinase: coaA (MODMU_2661); type III pantothenate kinase: coaX (MODMU_0745).
2) D-4'-Phosphopantothenate <=> (R)-4'-Phosphopantothenoyl-L-cysteine. CTP + D-4'-Phosphopantothenate + L-Cysteine <=> CMP + Diphosphate + (R)-4'-Phosphopantothenoyl-L-cysteine (R04231, EC 6.3.2.5). Catalysed by phosphopantothenoylcysteine decarboxylase / phosphopantothenate---cysteine ligase: coaBC (MODMU_3312).
3) (R)-4'-Phosphopantothenoyl-L-cysteine <=> Pantetheine 4'-phosphate. (R)-4'-Phosphopantothenoyl-L-cysteine <=> Pantetheine 4'-phosphate + CO2 (R03269, EC 4.1.1.36). Catalysed by phosphopantothenoylcysteine decarboxylase / phosphopantothenate---cysteine ligase: coaBC.
4) Pantetheine 4'-phosphate <=> Dephospho-CoA. ATP + Pantetheine 4'-phosphate <=> Diphosphate + Dephospho-CoA (R03035, EC 2.7.7.3). Catalysed by pantetheine-phosphate adenylyltransferase: coaD (MODMU_4442).
5) Dephospho-CoA <=> CoA. ATP + Dephospho-CoA <=> ADP + CoA (R00130, EC 2.7.1.24). Catalysed by dephospho-CoA kinase: coaE (MODMU_3378).

Galactofuranan biosynthesis, decaprenyl phosphate + UDP-GlcNAc (+ dTDP-Rha/UDP-Galf) => GL-5 (module M00888, complete in this genome):
1) Decaprenol phosphate + UDP-N-acetyl-D-glucosamine <=> GlcNAc-pyrophosphoryldecaprenol. UDP-N-acetyl-D-glucosamine + Decaprenol phosphate <=> UMP + GlcNAc-pyrophosphoryldecaprenol (R12075, EC 2.7.8.35). Catalysed by UDP-GlcNAc:undecaprenyl-phosphate/decaprenyl-phosphate GlcNAc-1-phosphate transferase: MODMU_4548.
2) GlcNAc-pyrophosphoryldecaprenol + dTDP-L-rhamnose <=> Rhamnosyl-N-acetyl-glucosaminyl-decaprenyl diphosphate. dTDP-L-rhamnose + GlcNAc-pyrophosphoryldecaprenol <=> dTDP + Rhamnosyl-N-acetyl-glucosaminyl-decaprenyl diphosphate (R12077, EC 2.4.1.289). Catalysed by N-acetylglucosaminyl-diphospho-decaprenol L-rhamnosyltransferase: MODMU_4712.
3) Rhamnosyl-N-acetyl-glucosaminyl-decaprenyl diphosphate + UDP-alpha-D-galactofuranose <=> Glycolipid 3. UDP-alpha-D-galactofuranose + Rhamnosyl-N-acetyl-glucosaminyl-decaprenyl diphosphate <=> UDP + Glycolipid 3 (R12078, EC 2.4.1.287). Catalysed by rhamnopyranosyl-N-acetylglucosaminyl-diphospho-decaprenol beta-1,3/1,4-galactofuranosyltransferase: MODMU_4716.
4) Glycolipid 3 <=> Glycolipid 4. UDP-alpha-D-galactofuranose + Glycolipid 3 <=> UDP + Glycolipid 4 (R12079, EC 2.4.1.287). Catalysed by rhamnopyranosyl-N-acetylglucosaminyl-diphospho-decaprenol beta-1,3/1,4-galactofuranosyltransferase: MODMU_4716.
5) Glycolipid 4 <=> Glycolipid 5. UDP-alpha-D-galactofuranose + Glycolipid 4 <=> UDP + Glycolipid 5 (R12080, EC 2.4.1.288). Catalysed by galactofuranosylgalactofuranosylrhamnosyl-N-acetylglucosaminyl-diphospho-decaprenol beta-1,5/1,6-galactofuranosyltransferase: MODMU_4715.

Methionine degradation (module M00035, complete in this genome):
1) L-Methionine <=> S-Adenosyl-L-methionine. Orthophosphate + Diphosphate + S-Adenosyl-L-methionine <=> ATP + L-Methionine + H2O (R00177, EC 2.5.1.6). Catalysed by S-adenosylmethionine synthetase: metK (MODMU_3311).
2) S-Adenosyl-L-methionine <=> S-Adenosyl-L-homocysteine. S-Adenosyl-L-methionine + DNA cytosine <=> S-Adenosyl-L-homocysteine + 5-Methylcytosine in DNA (R04858, EC 2.1.1.37). Catalysed by DNA (cytosine-5)-methyltransferase 1: sacIM (MODMU_4139).
3) S-Adenosyl-L-homocysteine <=> L-Homocysteine. S-Adenosyl-L-homocysteine + H2O <=> Adenosine + L-Homocysteine (R00192, EC 3.13.2.1). Catalysed by adenosylhomocysteinase: MODMU_4689.
4) L-Serine + L-Homocysteine <=> L-Cystathionine. L-Serine + L-Homocysteine <=> L-Cystathionine + H2O (R01290, EC 4.2.1.22). Catalysed by cystathionine beta-synthase: cbs (MODMU_4605).

Adenine ribonucleotide biosynthesis, IMP => ADP,ATP (module M00049, complete in this genome):
1) IMP <=> N6-(1,2-Dicarboxyethyl)-AMP. GTP + IMP + L-Aspartate <=> GDP + Orthophosphate + N6-(1,2-Dicarboxyethyl)-AMP (R01135, EC 6.3.4.4). Catalysed by adenylosuccinate synthase: purA (MODMU_5144).
2) N6-(1,2-Dicarboxyethyl)-AMP <=> AMP. N6-(1,2-Dicarboxyethyl)-AMP <=> Fumarate + AMP (R01083, EC 4.3.2.2). Catalysed by adenylosuccinate lyase: purB.
3) AMP <=> ADP. ATP + AMP <=> 2 ADP (R00127, EC 2.7.4.3). Catalysed by adenylate kinase: adk (MODMU_2410), adk (MODMU_4898).
4) ADP <=> ATP. ATP + NDP <=> ADP + Nucleoside triphosphate (R00331, EC 2.7.4.6). Catalysed by nucleoside-diphosphate kinase: ndk.

UDP-Glc biosynthesis, Glc => UDP-Glc (module M00549, complete in this genome):
1) alpha-D-Glucose <=> alpha-D-Glucose 6-phosphate. Reaction R01786 (glcK), as in step 1 of module M00001. Alternatively: Reaction R02189 (ppgK), as in step 1 of module M00001.
2) alpha-D-Glucose 6-phosphate <=> D-Glucose 1-phosphate. D-Glucose 1-phosphate <=> alpha-D-Glucose 6-phosphate (R00959, EC 5.4.2.2). Catalysed by phosphoglucomutase: pgm (MODMU_5540).
3) D-Glucose 1-phosphate <=> UDP-glucose. UTP + D-Glucose 1-phosphate <=> Diphosphate + UDP-glucose (R00289, EC 2.7.7.9). Catalysed by UTP--glucose-1-phosphate uridylyltransferase: gtaB (MODMU_0932).

Glycine cleavage system (module M00621, complete in this genome):
1) Glycine + Lipoylprotein <=> [Protein]-S8-aminomethyldihydrolipoyllysine + CO2 (R03425, EC 1.4.4.2). Catalysed by glycine cleavage system P protein (glycine dehydrogenase): gcvP (MODMU_2666).
2) [Protein]-S8-aminomethyldihydrolipoyllysine + Tetrahydrofolate <=> Dihydrolipoylprotein + 5,10-Methylenetetrahydrofolate + Ammonia (R04125, EC 2.1.2.10). Catalysed by glycine cleavage system T protein (aminomethyltransferase): gcvT (MODMU_3546).
3) Dihydrolipoylprotein <=> Lipoylprotein. Dihydrolipoylprotein + NAD+ <=> Lipoylprotein + NADH + H+ (R03815, EC 1.8.1.4). Catalysed by dihydrolipoyl dehydrogenase: MODMU_1659, bfmBC.
4) From the substrate of step 2: Glycine + Tetrahydrofolate <=> Ammonia + 5,10-Methylenetetrahydrofolate. Glycine + Tetrahydrofolate + NAD+ <=> 5,10-Methylenetetrahydrofolate + Ammonia + CO2 + NADH + H+ (R01221, EC 1.4.1.27). Catalysed by glycine cleavage system P protein (glycine dehydrogenase): gcvP; dihydrolipoyl dehydrogenase: MODMU_1659, bfmBC; glycine cleavage system T protein (aminomethyltransferase): gcvT; glycine cleavage system H protein: gcvH (MODMU_2671).

Galactose degradation, Leloir pathway, galactose => alpha-D-glucose-1P (module M00632, complete in this genome):
1) D-Galactose <=> alpha-D-Galactose (R10619, EC 5.1.3.3). Catalysed by aldose 1-epimerase: MODMU_0031, MODMU_0903, MODMU_2328, MODMU_3147.
2) alpha-D-Galactose <=> alpha-D-Galactose 1-phosphate. ATP + alpha-D-Galactose <=> ADP + alpha-D-Galactose 1-phosphate (R01092, EC 2.7.1.6). Catalysed by galactokinase: galK (MODMU_2729), galK (MODMU_4615).
3) alpha-D-Galactose 1-phosphate + UDP-glucose <=> UDP-alpha-D-galactose + D-Glucose 1-phosphate. UDP-glucose + alpha-D-Galactose 1-phosphate <=> D-Glucose 1-phosphate + UDP-alpha-D-galactose (R00955, EC 2.7.7.12). Catalysed by UDPglucose--hexose-1-phosphate uridylyltransferase: galT (MODMU_4616).
4) UDP-alpha-D-galactose <=> UDP-glucose. UDP-glucose <=> UDP-alpha-D-galactose (R00291, EC 5.1.3.2). Catalysed by UDP-glucose 4-epimerase: MODMU_0819, exoB (MODMU_0869), MODMU_1419, galE (MODMU_4820), galE (MODMU_5003).

Leucine biosynthesis, 2-oxoisovalerate => 2-oxoisocaproate (module M00432, complete in this genome):
1) 3-Methyl-2-oxobutanoic acid + Acetyl-CoA <=> alpha-Isopropylmalate. alpha-Isopropylmalate + CoA <=> Acetyl-CoA + 3-Methyl-2-oxobutanoic acid + H2O (R01213, EC 2.3.3.13). Catalysed by 2-isopropylmalate synthase: leuA (MODMU_0583), leuA (MODMU_4472).
2) alpha-Isopropylmalate => (2R,3S)-3-Isopropylmalate. alpha-Isopropylmalate <=> 2-Isopropylmaleate + H2O (R03968, EC 4.2.1.33). Catalysed by 3-isopropylmalate/(R)-2-methylmalate dehydratase large subunit: leuC (MODMU_4463); 3-isopropylmalate/(R)-2-methylmalate dehydratase small subunit: leuD (MODMU_4462). Then: (2R,3S)-3-Isopropylmalate <=> 2-Isopropylmaleate + H2O (R04001, EC 4.2.1.33). Catalysed by 3-isopropylmalate/(R)-2-methylmalate dehydratase large subunit: leuC; 3-isopropylmalate/(R)-2-methylmalate dehydratase small subunit: leuD.
3) (2R,3S)-3-Isopropylmalate <=> 4-Methyl-2-oxopentanoate. (2R,3S)-3-Isopropylmalate + NAD+ <=> (2S)-2-Isopropyl-3-oxosuccinate + NADH + H+ (R04426, EC 1.1.1.85). Catalysed by 3-isopropylmalate dehydrogenase: leuB (MODMU_4474). Then: 4-Methyl-2-oxopentanoate + CO2 <=> (2S)-2-Isopropyl-3-oxosuccinate (R01652). Non-enzymatic.

Fatty acid biosynthesis, initiation (module M00082, complete in this genome):
1) Acetyl-CoA <=> Malonyl-CoA. ATP + Acetyl-CoA + HCO3- <=> ADP + Orthophosphate + Malonyl-CoA (R00742, EC 6.4.1.2). Catalysed by acetyl-CoA carboxylase, biotin carboxylase subunit: accC (MODMU_0143); acetyl-CoA carboxylase biotin carboxyl carrier protein: accB (MODMU_0144), MODMU_4584; acetyl-CoA/propionyl-CoA/long-chain acyl-CoA carboxylase, biotin carboxylase, biotin carboxyl carrier protein: bccA (MODMU_4770); acetyl-CoA/propionyl-CoA carboxylase carboxyl transferase subunit: pccB (MODMU_1841).
2) Malonyl-CoA <=> Malonyl-[acyl-carrier protein]. Malonyl-CoA + Acyl-carrier protein <=> CoA + Malonyl-[acyl-carrier protein] (R01626, EC 2.3.1.39). Catalysed by [acyl-carrier-protein] S-malonyltransferase: fabD (MODMU_0141), fabD (MODMU_1845).
3) From the substrate of step 1: Acetyl-CoA <=> Acetyl-[acyl-carrier protein]. Reaction R01624. No gene is listed for this step.
4) Acetyl-[acyl-carrier protein] + Malonyl-[acyl-carrier protein] <=> Acetoacetyl-[acp]. Acetyl-[acyl-carrier protein] + Malonyl-[acyl-carrier protein] <=> Acetoacetyl-[acp] + CO2 + Acyl-carrier protein (R04355, EC 2.3.1.179). Catalysed by 3-oxoacyl-[acyl-carrier-protein] synthase II: fabF (MODMU_1842).
Alternative to steps 3-4: Acetyl-CoA + Malonyl-[acyl-carrier protein] <=> Acetoacetyl-[acp]. Acetyl-CoA + Malonyl-[acyl-carrier protein] <=> Acetoacetyl-[acp] + CoA + CO2 (R10707, EC 2.3.1.180). Catalysed by 3-oxoacyl-[acyl-carrier-protein] synthase III: fabH (MODMU_1844), MODMU_2459.

dTDP-L-Rha biosynthesis, Glc-1P => dTDP-L-Rha (module M00793, complete in this genome):
1) D-Glucose 1-phosphate <=> dTDP-glucose. dTTP + D-Glucose 1-phosphate <=> Diphosphate + dTDP-glucose (R02328, EC 2.7.7.24). Catalysed by glucose-1-phosphate thymidylyltransferase: rfbA (MODMU_4707).
2) dTDP-glucose <=> dTDP-4-oxo-6-deoxy-D-glucose. dTDP-glucose <=> dTDP-4-oxo-6-deoxy-D-glucose + H2O (R06513, EC 4.2.1.46). Catalysed by dTDP-glucose 4,6-dehydratase: MODMU_0532, rfbB (MODMU_4706).
3) dTDP-4-oxo-6-deoxy-D-glucose <=> dTDP-4-dehydro-beta-L-rhamnose (R06514, EC 5.1.3.13). Catalysed by dTDP-4-dehydrorhamnose 3,5-epimerase: strM (MODMU_4704).
4) dTDP-4-dehydro-beta-L-rhamnose <=> dTDP-L-rhamnose. dTDP-L-rhamnose + NADP+ <=> dTDP-4-dehydro-beta-L-rhamnose + NADPH + H+ (R02777, EC 1.1.1.133). Catalysed by dTDP-4-dehydrorhamnose reductase: rfbD (MODMU_4705).

Glycogen biosynthesis, glucose-1P => glycogen/starch (module M00854, complete in this genome):
1) D-Glucose 1-phosphate <=> UDP-glucose. Reaction R00289 (gtaB), as in step 3 of module M00549.
2) UDP-glucose <=> Amylose. UDP-glucose + Amylose <=> UDP + Amylose (R00292, EC 2.4.1.11). Catalysed by glycogen synthase: MODMU_0444, MODMU_0871, MODMU_1084.
3) From the substrate of step 1: D-Glucose 1-phosphate <=> ADP-glucose. ATP + D-Glucose 1-phosphate <=> Diphosphate + ADP-glucose (R00948, EC 2.7.7.27). Catalysed by glucose-1-phosphate adenylyltransferase: glgC (MODMU_0882), glgC (MODMU_1181), glgC (MODMU_2474).
4) ADP-glucose <=> Amylose. Reaction R02421. No gene is listed for this step.
5) Amylose <=> Starch (R02110, EC 2.4.1.18). Catalysed by 1,4-alpha-glucan branching enzyme: glgB (MODMU_4516).

Lipoic acid biosynthesis, plants and bacteria, octanoyl-ACP => dihydrolipoyl-E2/H (module M00881, complete in this genome):
1) Octanoyl-[acp] <=> [Lipoyl-carrier protein E2]-N6-octanoyl-L-lysine. Octanoyl-[acp] + Lipoyl-carrier protein E2 <=> [Lipoyl-carrier protein E2]-N6-octanoyl-L-lysine + Acyl-carrier protein (R12427, EC 2.3.1.181). Catalysed by lipoyl(octanoyl) transferase: lipB (MODMU_3555).
